Cardiolipin Biosynthesis CL(i-16:0/i-16:0/18:0/18:2(9Z,11Z)) (PW546077)

Organism: Mus musculus
Category: Metabolic
Propagated by homology from PW466613

Description
Cardiolipin (CL) is an important component of the inner mitochondrial membrane where it constitutes about 20% of the total lipid composition. It is essential for the optimal function of numerous enzymes that are involved in mitochondrial energy metabolism (Wikipedia). Cardiolipin biosynthesis occurs mainly in the mitochondria, but there also exists an alternative synthesis route for CDP-diacylglycerol that takes place in the endoplasmic reticulum. This second route may supplement this pathway. All membrane-localized enzymes are coloured dark green in the image. First, dihydroxyacetone phosphate (or glycerone phosphate) from glycolysis is used by the cytosolic enzyme glycerol-3-phosphate dehydrogenase [NAD(+)] to synthesize sn-glycerol 3-phosphate. Second, the mitochondrial outer membrane enzyme glycerol-3-phosphate acyltransferase esterifies an acyl-group to the sn-1 position of sn-glycerol 3-phosphate to form 1-acyl-sn-glycerol 3-phosphate (lysophosphatidic acid or LPA). Third, the enzyme 1-acyl-sn-glycerol-3-phosphate acyltransferase converts LPA into phosphatidic acid (PA or 1,2-diacyl-sn-glycerol 3-phosphate) by esterifying an acyl-group to the sn-2 position of the glycerol backbone. PA is then transferred to the inner mitochondrial membrane to continue cardiolipin synthesis. Fourth, magnesium-dependent phosphatidate cytidylyltransferase catalyzes the conversion of PA into CDP-diacylglycerol. Fifth, CDP-diacylglycerol--glycerol-3-phosphate 3-phosphatidyltransferase synthesizes phosphatidylglycerophosphate (PGP). Sixth, phosphatidylglycerophosphatase and protein-tyrosine phosphatase dephosphorylates PGP to form phosphatidylglycerol (PG). Last, cardiolipin synthase catalyzes the synthesis of cardiolipin by transferring a phosphatidyl group from a second CDP-diacylglycerol to PG. It requires a divalent metal cation cofactor.

Reactions among these elements
1. Dihydroxyacetone phosphate + NADH => Glycerol 3-phosphate + NAD; catalyst: Glycerol-3-phosphate dehydrogenase [NAD(+)], cytoplasmic (Gpd1)

Proteins
Glycerol-3-phosphate dehydrogenase [NAD(+)], cytoplasmic (Gpd1, P13707); Glycerol-3-phosphate dehydrogenase [NAD(+)], cytoplasmic (Gpd1, Q5DTS5); 1-Acyl-sn-glycerol-3-phosphate acyltransferase epsilon (Agpat5, Q9D1E8); 1-acyl-sn-glycerol-3-phosphate acyltransferase epsilon (Agpat5, Q8CGN6); Phosphatidate cytidylyltransferase 2 (Cds2, Q99L43); Phosphatidate cytidylyltransferase 2 (Cds2, Q6NSU1); CDP-diacylglycerol--glycerol-3-phosphate 3-phosphatidyltransferase, mitochondrial (Pgs1, Q8BHF7); CDP-diacylglycerol--glycerol-3-phosphate 3-phosphatidyltransferase, mitochondrial (Pgs1, Q8R4R7); Phosphatidylglycerophosphatase and protein-tyrosine phosphatase 1 (Ptpmt1, Q66GT5); Phosphatidylglycerophosphatase and protein-tyrosine phosphatase 1 (Ptpmt1, Q9D622); Glycerol-3-phosphate acyltransferase; Cardiolipin synthase

Genes in the diagram
Gpam, Crls1

Metabolites
CDP-DG(i-16:0/i-16:0); Coenzyme A; Cytidine monophosphate; Cytidine triphosphate; Dihydroxyacetone phosphate; Glycerol 3-phosphate; Hydrogen Ion; Isohexadecanoyl-CoA; NAD; NADH; PG(16:0/16:0); Phosphate; Pyrophosphate; Water